712430.0 (lanl/friendlyNets): Glycine, serine and threonine metabolism
Organism: Peptoniphilus sp. oral taxon 375
15 reactions and 15 genes.
The model file names no subsystems; reactions are grouped by the subsystem or pathway that their identifiers have in BiGG, VMH, KEGG or MetaCyc, so a group may be only a fragment of its pathway.

1. ATP:L-aspartate 4-phosphotransferase, EC 2.7.2.4
   ATP + L-Aspartate <-> 4-Phospho-L-aspartate + ADP  (cytosol)
   Genes: MBS4871934.1

2. L-Aspartate-4-semialdehyde:NADP+ oxidoreductase (phosphorylating), EC 1.2.1.11
   NADPH + H+ + 4-Phospho-L-aspartate -> NADP + Phosphate + L-Aspartate4-semialdehyde  (cytosol)
   Genes: MBS4871638.1

3. L-Homoserine:NAD+ oxidoreductase, EC 1.1.1.3
   L-Homoserine + NAD <-> L-Aspartate4-semialdehyde + NADH + H+  (cytosol)
   Genes: MBS4872299.1 or MBS4871639.1

4. L-Homoserine:NADP+ oxidoreductase, EC 1.1.1.3
   NADP + L-Homoserine <-> NADPH + H+ + L-Aspartate4-semialdehyde  (cytosol)
   Genes: MBS4872299.1 or MBS4871639.1

5. ATP:L-homoserine O-phosphotransferase, EC 2.7.1.39
   ATP + L-Homoserine -> O-Phospho-L-homoserine + ADP + H+  (cytosol)
   Genes: MBS4871791.1

6. O-phospho-L-homoserine phosphate-lyase (adding water;L-threonine-forming), EC 4.2.3.1, 4.2.99.2
   H2O + O-Phospho-L-homoserine -> Phosphate + L-Threonine  (cytosol)
   Genes: MBS4871790.1

7. L-threonine acetaldehyde-lyase (glycine-forming), EC 4.1.2.5
   L-Threonine <-> Glycine + Acetaldehyde  (cytosol)
   Genes: MBS4872459.1

8. 5,10-Methylenetetrahydrofolate:glycine hydroxymethyltransferase, EC 2.1.2.1
   5-10-Methylenetetrahydrofolate + H2O + Glycine <-> Tetrahydrofolate + L-Serine  (cytosol)
   Genes: MBS4871394.1

9. L-serine ammonia-lyase, EC 4.2.1.13, 4.3.1.17, 4.3.1.19
   L-Serine -> NH3 + Pyruvate  (cytosol)
   Genes: MBS4871868.1 and MBS4871869.1

10. L-serine hydro-lyase (adding homocysteine; L-cystathionine-forming), EC 4.2.1.22
   L-Serine + Homocysteine -> H2O + (2R)-2-azaniumyl-4-{[(2R)-2-azaniumyl-2-carboxylatoethyl]sulfanyl}butanoate  (cytosol)

11. L-Allothreonine acetaldehyde-lyase, EC 4.1.2.48, 4.1.2.49, 4.1.2.5
   L-Allothreonine <-> Glycine + Acetaldehyde  (cytosol)
   Genes: MBS4872459.1

12. 3-Phospho-D-glycerate:NAD+ 2-oxidoreductase, EC 1.1.1.95
   NAD + 3-Phosphoglycerate <-> 3-Phosphonooxypyruvate + NADH + H+  (cytosol)
   Genes: MBS4872718.1 or MBS4872461.1

13. 3-Phosphoserine:2-oxoglutarate aminotransferase, EC 2.6.1.52
   L-Glutamate + 3-Phosphonooxypyruvate -> 2-Oxoglutarate + phosphoserine  (cytosol)

14. O-phospho-L-serine phosphohydrolase, EC 3.1.3.3
   phosphoserine + H2O -> Phosphate + L-Serine  (cytosol)
   Genes: MBS4872215.1

15. choline dehydrogenase, EC 1.1.1.1
   Choline + NAD <-> Betaine aldehyde + NADH + H+  (cytosol)
   Genes: MBS4872148.1 or MBS4872157.1

Genes: MBS4871868.1, MBS4871869.1, MBS4871934.1, MBS4871394.1, MBS4872299.1, MBS4871639.1, MBS4871638.1, MBS4871791.1, MBS4872215.1, MBS4871790.1, MBS4872718.1, MBS4872461.1, MBS4872459.1, MBS4872148.1, MBS4872157.1